Pathway: Biosynthesis of cofactors - Alcaligenes aquatilis (part 2 of 2)
KEGG pathway aaqu01240
Organism: Alcaligenes aquatilis (Prokaryotes > Bacteria > Betaproteobacteria > Alcaligenes)
Derived from the reference map by orthology, which does not show that the pathway is active here.
Only part of this genome's gene assignments is listed here.

## Ubiquinone biosynthesis, O2-independent, prokaryotes, chorismate (+ polyprenyl-PP) => ubiquinol (module M00989, partly present)
(3) 4-Hydroxy-3-polyprenylbenzoate => 2-Polyprenylphenol. Reaction R04985 (D3M96_04390, D3M96_17830), as in step 3 of module M00117.
(4) 2-Polyprenylphenol => 2-Polyprenyl-6-hydroxyphenol. 2-Polyprenylphenol + Prephenate + Acceptor <=> 2-Polyprenyl-6-hydroxyphenol + Phenylpyruvate + CO2 + Reduced acceptor (R13439, EC 1.97.1.15). Catalysed by 2-(all-trans-polyprenyl)phenol 6-hydroxylase (prephenate) UbiU: D3M96_01170; 2-(all-trans-polyprenyl)phenol 6-hydroxylase (prephenate) UbiV: D3M96_01175.
(5) 2-Polyprenyl-6-hydroxyphenol => 2-Polyprenyl-6-methoxyphenol. Reaction R08769 (ubiG), as in step 5 of module M00117.
(6) 2-Polyprenyl-6-methoxyphenol => 2-Methoxy-6-all-trans-polyprenyl-1,4-benzoquinol. 2-Polyprenyl-6-methoxyphenol + Prephenate + Acceptor <=> 2-Methoxy-6-all-trans-polyprenyl-1,4-benzoquinol + Phenylpyruvate + CO2 + Reduced acceptor (R13440, EC 1.97.1.15). Catalysed by 2-(all-trans-polyprenyl)phenol 6-hydroxylase (prephenate) UbiU: D3M96_01170; 2-(all-trans-polyprenyl)phenol 6-hydroxylase (prephenate) UbiV: D3M96_01175.
(7) 2-Methoxy-6-all-trans-polyprenyl-1,4-benzoquinol => 5-Methoxy-2-methyl-3-(all-trans-polyprenyl)benzene-1,4-diol. Reaction R09737 (ubiE), as in step 7 of module M00117.
(8) 5-Methoxy-2-methyl-3-(all-trans-polyprenyl)benzene-1,4-diol => 3-Demethylubiquinol. 5-Methoxy-2-methyl-3-(all-trans-polyprenyl)benzene-1,4-diol + Prephenate + Acceptor <=> 3-Demethylubiquinol + Phenylpyruvate + CO2 + Reduced acceptor (R13441, EC 1.97.1.15). Catalysed by 2-(all-trans-polyprenyl)phenol 6-hydroxylase (prephenate) UbiU: D3M96_01170; 2-(all-trans-polyprenyl)phenol 6-hydroxylase (prephenate) UbiV: D3M96_01175.
(9) 3-Demethylubiquinol => Ubiquinol. Reaction R12657 (ubiG), as in step 9 of module M00117.

## Tetrahydrofolate biosynthesis, mediated by ribA and trpF, GTP => THF (module M00840, partly present)
(1) GTP => 2,5-Diamino-6-(5-phospho-D-ribosylamino)pyrimidin-4(3H)-one. Reaction R00425 (ribA, ribB), as in step 1 of module M00125.
(2) 2,5-Diamino-6-(5-phospho-D-ribosylamino)pyrimidin-4(3H)-one => Dihydroneopterin phosphate. Reaction R11072.
(3) Dihydroneopterin phosphate => 7,8-Dihydroneopterin. Reaction R04621.
(4) 7,8-Dihydroneopterin => 6-(Hydroxymethyl)-7,8-dihydropterin. 7,8-Dihydroneopterin <=> Glycolaldehyde + 6-(Hydroxymethyl)-7,8-dihydropterin (R03504, EC 4.1.2.25). Catalysed by 7,8-dihydroneopterin aldolase/epimerase/oxygenase: folB (D3M96_17820).
(5) 6-(Hydroxymethyl)-7,8-dihydropterin => 6-Hydroxymethyl-7,8-dihydropterin diphosphate. ATP + 6-(Hydroxymethyl)-7,8-dihydropterin <=> AMP + 6-Hydroxymethyl-7,8-dihydropterin diphosphate (R03503, EC 2.7.6.3). Catalysed by 2-amino-4-hydroxy-6-hydroxymethyldihydropteridine diphosphokinase: folK (D3M96_04930).
(6) From the product of step 4: 6-(Hydroxymethyl)-7,8-dihydropterin => Dihydropteroate. 6-(Hydroxymethyl)-7,8-dihydropterin + 4-Aminobenzoate <=> Dihydropteroate + H2O (R03066, EC 2.5.1.15). Catalysed by dihydropteroate synthase: folP (D3M96_05245).
(7) From the product of step 5: 6-Hydroxymethyl-7,8-dihydropterin diphosphate => Dihydropteroate. 6-Hydroxymethyl-7,8-dihydropterin diphosphate + 4-Aminobenzoate <=> Diphosphate + Dihydropteroate (R03067, EC 2.5.1.15). Catalysed by dihydropteroate synthase: folP.
(8) Dihydropteroate => Dihydrofolate. ATP + Dihydropteroate + L-Glutamate <=> ADP + Orthophosphate + Dihydrofolate (R02237, EC 6.3.2.12, 6.3.2.17). Catalysed by dihydrofolate synthase / folylpolyglutamate synthase: D3M96_11135.
(9) Dihydrofolate <=> Tetrahydrofolate. Tetrahydrofolate + NAD+ <=> Dihydrofolate + NADH + H+ (R00936, EC 1.5.1.3). Catalysed by dihydrofolate reductase: D3M96_03610. Alternatively: Tetrahydrofolate + NADP+ <=> Dihydrofolate + NADPH + H+ (R00939, EC 1.5.1.3). Catalysed by dihydrofolate reductase: D3M96_03610.

## De novo pyrimidine biosynthesis, glutamine (+ PRPP) => UMP (module M00051, partly present)
(1) L-Glutamine => Carbamoyl phosphate. 2 ATP + L-Glutamine + HCO3- + H2O <=> 2 ADP + Orthophosphate + L-Glutamate + Carbamoyl phosphate (R00575, EC 6.3.5.5). Catalysed by carbamoyl-phosphate synthase large subunit: D3M96_05200; carbamoyl-phosphate synthase small subunit: D3M96_05195.
(2) Carbamoyl phosphate => N-Carbamoyl-L-aspartate. Carbamoyl phosphate + L-Aspartate <=> Orthophosphate + N-Carbamoyl-L-aspartate (R01397, EC 2.1.3.2). Catalysed by aspartate carbamoyltransferase catalytic subunit: D3M96_11885.
(3) N-Carbamoyl-L-aspartate => (S)-Dihydroorotate. (S)-Dihydroorotate + H2O <=> N-Carbamoyl-L-aspartate (R01993, EC 3.5.2.3). Catalysed by dihydroorotase: D3M96_09220, D3M96_15330.
(4) (S)-Dihydroorotate => Orotate. (S)-Dihydroorotate + Quinone <=> Orotate + Hydroquinone (R01868, EC 1.3.5.2). Catalysed by dihydroorotate dehydrogenase: D3M96_15210.
(5) Orotate + 5-Phospho-alpha-D-ribose 1-diphosphate => Orotidine 5'-phosphate. Orotidine 5'-phosphate + Diphosphate <=> Orotate + 5-Phospho-alpha-D-ribose 1-diphosphate (R01870, EC 2.4.2.10). Catalysed by orotate phosphoribosyltransferase: D3M96_17035.
(6) Orotidine 5'-phosphate => UMP. Orotidine 5'-phosphate <=> UMP + CO2 (R00965, EC 4.1.1.23). Catalysed by orotidine-5'-phosphate decarboxylase: pyrF (D3M96_15765).

## Pyridoxal phosphate biosynthesis, erythrose-4P => pyridoxal-P (module M00124, partly present)
(1) D-Erythrose 4-phosphate <=> 4-Phospho-D-erythronate. D-Erythrose 4-phosphate + NAD+ + H2O <=> 4-Phospho-D-erythronate + NADH + H+ (R01825, EC 1.2.1.72). Catalysed by D-erythrose 4-phosphate dehydrogenase: gapA (D3M96_10675).
(2) 4-Phospho-D-erythronate <=> 2-Oxo-3-hydroxy-4-phosphobutanoate. Reaction R04210.
(3) 2-Oxo-3-hydroxy-4-phosphobutanoate <=> O-Phospho-4-hydroxy-L-threonine. O-Phospho-4-hydroxy-L-threonine + 2-Oxoglutarate <=> 2-Oxo-3-hydroxy-4-phosphobutanoate + L-Glutamate (R05085, EC 2.6.1.52). Catalysed by phosphoserine aminotransferase: D3M96_12840, D3M96_14940.
(4) O-Phospho-4-hydroxy-L-threonine => 2-Amino-3-oxo-4-phosphonooxybutyrate. O-Phospho-4-hydroxy-L-threonine + NAD+ <=> 2-Amino-3-oxo-4-phosphonooxybutyrate + NADH + H+ (R05681, EC 1.1.1.262). Catalysed by 4-hydroxythreonine-4-phosphate dehydrogenase: pdxA (D3M96_06775).
(5) 2-Amino-3-oxo-4-phosphonooxybutyrate => 3-Amino-2-oxopropyl phosphate. 2-Amino-3-oxo-4-phosphonooxybutyrate <=> 3-Amino-2-oxopropyl phosphate + CO2 (R07406, EC 1.1.1.262). Catalysed by 4-hydroxythreonine-4-phosphate dehydrogenase: pdxA.
(6) 3-Amino-2-oxopropyl phosphate => Pyridoxine phosphate. 3-Amino-2-oxopropyl phosphate + 1-Deoxy-D-xylulose 5-phosphate <=> Pyridoxine phosphate + Orthophosphate + 2 H2O (R05838, EC 2.6.99.2). Catalysed by pyridoxine 5-phosphate synthase: D3M96_11210.
(7) Pyridoxine phosphate => Pyridoxal phosphate. Pyridoxine phosphate + Oxygen <=> Hydrogen peroxide + Pyridoxal phosphate (R00278, EC 1.4.3.5). Catalysed by pyridoxamine 5'-phosphate oxidase: pdxH (D3M96_04535).

## NAD biosynthesis, tryptophan => quinolinate => NAD (module M00912, partly present)
(1) L-Tryptophan => L-Formylkynurenine. L-Tryptophan + Oxygen <=> L-Formylkynurenine (R00678, EC 1.13.11.11). Catalysed by tryptophan 2,3-dioxygenase: kynA (D3M96_18575).
(2) L-Formylkynurenine => L-Kynurenine. L-Formylkynurenine + H2O <=> Formate + L-Kynurenine (R01959, EC 3.5.1.9). Catalysed by arylformamidase: D3M96_10485, D3M96_18580.
(3) L-Kynurenine => 3-Hydroxy-L-kynurenine. Reaction R01960.
(4) 3-Hydroxy-L-kynurenine => 3-Hydroxyanthranilate. 3-Hydroxy-L-kynurenine + H2O <=> 3-Hydroxyanthranilate + L-Alanine (R02668, EC 3.7.1.3). Catalysed by kynureninase: kynU (D3M96_02255), D3M96_08330.
(5) 3-Hydroxyanthranilate => 2-Amino-3-carboxymuconate semialdehyde. Reaction R02665.
(6) 2-Amino-3-carboxymuconate semialdehyde => Quinolinate. Quinolinate + H2O <=> 2-Amino-3-carboxymuconate semialdehyde (R04293). Non-enzymatic.
(7) Quinolinate => Nicotinate D-ribonucleotide. Reaction R03348 (D3M96_07630), as in step 3 of module M00115.
(8) Nicotinate D-ribonucleotide => Deamino-NAD+. Reaction R03005 (nadD), as in step 4 of module M00115.
(9) Deamino-NAD+ => NAD+. Reaction R00189 (D3M96_01990), as in step 5 of module M00115.

## Thiamine biosynthesis, prokaryotes, AIR (+ DXP/tyrosine) => TMP/TPP (module M00127, partly present)
(1) Sulfur-carrier protein => Adenylyl-[sulfur-carrier protein]. Reaction R07459.
(2) Adenylyl-[sulfur-carrier protein] => Thiocarboxy-[sulfur-carrier protein]. Reaction R07461.
(3) New starting compound: L-Tyrosine => Iminoglycine. Reaction R10246.
(4) 1-Deoxy-D-xylulose 5-phosphate + Iminoglycine + Thiocarboxy-[sulfur-carrier protein] => 2-[(2R,5Z)-2-Carboxy-4-methylthiazol-5(2H)-ylidene]ethyl phosphate. 1-Deoxy-D-xylulose 5-phosphate + Iminoglycine + Thiocarboxy-[sulfur-carrier protein] <=> 2-[(2R,5Z)-2-Carboxy-4-methylthiazol-5(2H)-ylidene]ethyl phosphate + Sulfur-carrier protein + 2 H2O (R10247, EC 2.8.1.10). Catalysed by thiazole synthase: D3M96_11505, D3M96_17310.
(5) 2-[(2R,5Z)-2-Carboxy-4-methylthiazol-5(2H)-ylidene]ethyl phosphate => 2-(2-Carboxy-4-methylthiazol-5-yl)ethyl phosphate. Reaction R09977.
(6) New starting compound: Aminoimidazole ribotide => 4-Amino-2-methyl-5-(phosphooxymethyl)pyrimidine. Aminoimidazole ribotide + S-Adenosyl-L-methionine <=> 4-Amino-2-methyl-5-(phosphooxymethyl)pyrimidine + 5'-Deoxyadenosine + L-Methionine + Formate + CO (R03472, EC 4.1.99.17). Catalysed by phosphomethylpyrimidine synthase: thiC (D3M96_16935).
(7) 4-Amino-2-methyl-5-(phosphooxymethyl)pyrimidine => 4-Amino-5-hydroxymethyl-2-methylpyrimidine diphosphate. ATP + 4-Amino-2-methyl-5-(phosphooxymethyl)pyrimidine <=> ADP + 4-Amino-5-hydroxymethyl-2-methylpyrimidine diphosphate (R04509, EC 2.7.4.7). Catalysed by hydroxymethylpyrimidine/phosphomethylpyrimidine kinase: D3M96_16855, thiD (D3M96_17315).
(8) 4-Amino-5-hydroxymethyl-2-methylpyrimidine diphosphate + 2-(2-Carboxy-4-methylthiazol-5-yl)ethyl phosphate => Thiamin monophosphate. 4-Amino-5-hydroxymethyl-2-methylpyrimidine diphosphate + 2-(2-Carboxy-4-methylthiazol-5-yl)ethyl phosphate <=> Thiamin monophosphate + Diphosphate + CO2 (R10712, EC 2.5.1.3). Catalysed by thiamine-phosphate pyrophosphorylase: D3M96_16860.
(9) Thiamin monophosphate => Thiamin diphosphate. ATP + Thiamin monophosphate <=> ADP + Thiamin diphosphate (R00617, EC 2.7.4.16). Catalysed by thiamine-monophosphate kinase: thiL (D3M96_15800).

## Pantothenate biosynthesis, valine/L-aspartate => pantothenate (module M00119, partly present)
(1) L-Valine <=> 3-Methyl-2-oxobutanoic acid. L-Valine + 2-Oxoglutarate <=> 3-Methyl-2-oxobutanoic acid + L-Glutamate (R01214, EC 2.6.1.42). Catalysed by branched-chain amino acid aminotransferase: D3M96_01455.
(2) 3-Methyl-2-oxobutanoic acid => 2-Dehydropantoate. 5,10-Methylenetetrahydrofolate + 3-Methyl-2-oxobutanoic acid + H2O <=> Tetrahydrofolate + 2-Dehydropantoate (R01226, EC 2.1.2.11). Catalysed by 3-methyl-2-oxobutanoate hydroxymethyltransferase: panB (D3M96_18595).
(3) 2-Dehydropantoate => (R)-Pantoate. Reaction R02472.
(4) New starting compound: L-Aspartate => beta-Alanine. L-Aspartate <=> beta-Alanine + CO2 (R00489, EC 4.1.1.11). Catalysed by aspartate 1-decarboxylase: D3M96_00380.
(5) (R)-Pantoate + beta-Alanine => Pantothenate. ATP + (R)-Pantoate + beta-Alanine <=> AMP + Diphosphate + Pantothenate (R02473, EC 6.3.2.1). Catalysed by pantoate--beta-alanine ligase: D3M96_17230.

## C1-unit interconversion, prokaryotes (module M00140, partly present)
(1) Tetrahydrofolate => 5,10-Methylenetetrahydrofolate. 5,10-Methylenetetrahydrofolate + Glycine + H2O <=> Tetrahydrofolate + L-Serine (R00945, EC 2.1.2.1). Catalysed by glycine hydroxymethyltransferase: D3M96_14935, D3M96_14950, D3M96_16605.
(2) 5,10-Methylenetetrahydrofolate <=> 5,10-Methenyltetrahydrofolate. 5,10-Methylenetetrahydrofolate + NADP+ <=> 5,10-Methenyltetrahydrofolate + NADPH (R01220, EC 1.5.1.5). Catalysed by methylenetetrahydrofolate dehydrogenase (NADP+) / methenyltetrahydrofolate cyclohydrolase: folD (D3M96_11165).
(3) 5,10-Methenyltetrahydrofolate <=> 10-Formyltetrahydrofolate. 5,10-Methenyltetrahydrofolate + H2O <=> 10-Formyltetrahydrofolate + H+ (R01655, EC 3.5.4.9). Catalysed by methylenetetrahydrofolate dehydrogenase (NADP+) / methenyltetrahydrofolate cyclohydrolase: folD.
(4) 10-Formyltetrahydrofolate => Tetrahydrofolate. Reaction R00943.

## Further reactions
* Hydrogenobyrinate a,c diamide => Cob(II)yrinate a,c diamide. Hydrogenobyrinate a,c diamide + Cobalt ion + ATP + H2O <=> Cob(II)yrinate a,c diamide + Orthophosphate + ADP + H+ (R05227, EC 6.6.1.2). Catalysed by cobaltochelatase CobS: D3M96_11515; cobaltochelatase CobT: D3M96_11520.
* Demethylmenaquinol => Menaquinol. Demethylmenaquinol + S-Adenosyl-L-methionine <=> Menaquinol + S-Adenosyl-L-homocysteine (R09736, EC 2.1.1.163). Catalysed by demethylmenaquinone methyltransferase / 2-methoxy-6-polyprenyl-1,4-benzoquinol methylase: ubiE.
* Cob(II)yrinate a,c diamide => Adenosyl cobyrinate a,c diamide. 2 ATP + 2 Cob(II)yrinate a,c diamide + [Reduced NADPH---hemoprotein reductase] <=> 2 Triphosphate + 2 Adenosyl cobyrinate a,c diamide + [Oxidized NADPH---hemoprotein reductase] (R12184, EC 2.5.1.17). Catalysed by cob(I)alamin adenosyltransferase: D3M96_01800.
* Coproporphyrin III => Fe-coproporphyrin III. Fe-coproporphyrin III + 2 H+ <=> Coproporphyrin III + Fe2+ (R11329, EC 4.99.1.9). Catalysed by protoporphyrin/coproporphyrin ferrochelatase: D3M96_14625.
* D-Glucose 1-phosphate => UDP-glucose. UTP + D-Glucose 1-phosphate <=> Diphosphate + UDP-glucose (R00289, EC 2.7.7.9). Catalysed by UTP--glucose-1-phosphate uridylyltransferase: galU (D3M96_01070).
* 3-Aminopropanal => beta-Alanine. 3-Aminopropanal + NAD+ + H2O <=> beta-Alanine + NADH + H+ (R00904, EC 1.2.1.3). Catalysed by aldehyde dehydrogenase (NAD+): D3M96_04455.
* 8-Amino-7-(carboxyamino)nonanoate => Dethiobiotin. 8-Amino-7-(carboxyamino)nonanoate + ATP <=> Dethiobiotin + ADP + Orthophosphate (R12934, EC 6.3.3.3). Catalysed by dethiobiotin synthetase: bioD.
* Siroheme => 12,18-Didecarboxysiroheme. Siroheme <=> 12,18-Didecarboxysiroheme + 2 CO2 (R12000, EC 4.1.1.111). Catalysed by siroheme decarboxylase: D3M96_12070, D3M96_12075, D3M96_12080.
* Chorismate => 4-Amino-4-deoxychorismate. Chorismate + L-Glutamine <=> 4-Amino-4-deoxychorismate + L-Glutamate (R01716, EC 2.6.1.85). Catalysed by para-aminobenzoate synthetase component I: pabB (D3M96_04555).
* 4-Amino-4-deoxychorismate => 4-Aminobenzoate. 4-Amino-4-deoxychorismate <=> 4-Aminobenzoate + Pyruvate (R05553, EC 4.1.3.38). Catalysed by 4-amino-4-deoxychorismate lyase: D3M96_04550.
* Phylloquinone => Phylloquinol. Phylloquinone + NADH + H+ <=> Phylloquinol + NAD+ (R03816, EC 1.6.5.2). Catalysed by NAD(P)H dehydrogenase (quinone): D3M96_06290.
* Heme => Heme O. Heme + H2O + trans,trans-Farnesyl diphosphate <=> Heme O + Diphosphate (R07411, EC 2.5.1.141). Catalysed by heme o synthase: D3M96_18850.
* Heme O => Heme A. Heme O + H2O + 2 Acceptor <=> Heme A + 2 Reduced acceptor (R07412, EC 1.17.99.9). Catalysed by heme a synthase: D3M96_18845.
* GTP => 7,8-Dihydroneopterin 3'-triphosphate. GTP + H2O <=> 7,8-Dihydroneopterin 3'-triphosphate + Formate (R00424, EC 3.5.4.16). Catalysed by GTP cyclohydrolase IB: D3M96_06740, D3M96_09205.
* 4-Methyl-5-(2-phosphooxyethyl)thiazole + 4-Amino-5-hydroxymethyl-2-methylpyrimidine diphosphate => Thiamin monophosphate. 4-Amino-5-hydroxymethyl-2-methylpyrimidine diphosphate + 4-Methyl-5-(2-phosphooxyethyl)thiazole <=> Diphosphate + Thiamin monophosphate (R03223, EC 2.5.1.3). Catalysed by thiamine-phosphate pyrophosphorylase: D3M96_16860.
* Menaquinone => Menaquinol. Menaquinone + H+ + NADH <=> Menaquinol + NAD+ (R02964, EC 1.6.5.2). Catalysed by NAD(P)H dehydrogenase (quinone): D3M96_06290.
* NAD+ => NADP+. ATP + NAD+ <=> ADP + NADP+ (R00104, EC 2.7.1.23). Catalysed by NAD+ kinase: D3M96_14635.
* Dihydrofolate <=> Folate. Dihydrofolate + NAD+ <=> Folate + NADH + H+ (R02235, EC 1.5.1.3). Catalysed by dihydrofolate reductase: D3M96_03610.
* Folate => Tetrahydrofolate. Tetrahydrofolate + 2 NAD+ <=> Folate + 2 NADH + 2 H+ (R00937, EC 1.5.1.3). Catalysed by dihydrofolate reductase: D3M96_03610.
* Tetrahydrofolate <=> THF-L-glutamate. ATP + Tetrahydrofolate + L-Glutamate <=> ADP + Orthophosphate + THF-L-glutamate (R00942, EC 6.3.2.17). Catalysed by dihydrofolate synthase / folylpolyglutamate synthase: D3M96_11135.
* Folate => Tetrahydrofolate. Tetrahydrofolate + 2 NADP+ <=> Folate + 2 NADPH + 2 H+ (R00940, EC 1.5.1.3). Catalysed by dihydrofolate reductase: D3M96_03610.
* Dihydrofolate <=> Folate. Dihydrofolate + NADP+ <=> Folate + NADPH + H+ (R02236, EC 1.5.1.3). Catalysed by dihydrofolate reductase: D3M96_03610.
* 4-Amino-5-hydroxymethyl-2-methylpyrimidine => 4-Amino-2-methyl-5-(phosphooxymethyl)pyrimidine. ATP + 4-Amino-5-hydroxymethyl-2-methylpyrimidine <=> ADP + 4-Amino-2-methyl-5-(phosphooxymethyl)pyrimidine (R03471, EC 2.7.1.49). Catalysed by hydroxymethylpyrimidine/phosphomethylpyrimidine kinase: D3M96_16855, thiD.
* Enzyme N6-(dihydrolipoyl)lysine <=> Enzyme N6-(lipoyl)lysine. Enzyme N6-(dihydrolipoyl)lysine + NAD+ <=> Enzyme N6-(lipoyl)lysine + NADH + H+ (R07618, EC 1.8.1.4). Catalysed by dihydrolipoyl dehydrogenase: lpdA (D3M96_06510), lpdA (D3M96_11140), D3M96_11195.
* Pyridoxal <=> Pyridoxal phosphate. ATP + Pyridoxal <=> ADP + Pyridoxal phosphate (R00174, EC 2.7.1.35). Catalysed by pyridoxine kinase: D3M96_14970.
* L-Methionine => S-Adenosyl-L-methionine. Orthophosphate + Diphosphate + S-Adenosyl-L-methionine <=> ATP + L-Methionine + H2O (R00177, EC 2.5.1.6). Catalysed by S-adenosylmethionine synthetase: D3M96_01895.
* Nicotinate => Nicotinate D-ribonucleotide. Nicotinate D-ribonucleotide + Diphosphate + ADP + Orthophosphate <=> Nicotinate + 5-Phospho-alpha-D-ribose 1-diphosphate + ATP + H2O + H+ (R01724, EC 6.3.4.21). Catalysed by nicotinate phosphoribosyltransferase: pncB (D3M96_13850).
* Cob(I)alamin => Cobamide coenzyme. ATP + Cob(I)alamin <=> Triphosphate + Cobamide coenzyme (R01492, EC 2.5.1.17). Catalysed by cob(I)alamin adenosyltransferase: D3M96_01800.
* Pyridoxine <=> Pyridoxine phosphate. ATP + Pyridoxine <=> ADP + Pyridoxine phosphate (R01909, EC 2.7.1.35). Catalysed by pyridoxine kinase: D3M96_14970.
* 3-(4-Hydroxyphenyl)pyruvate => Homogentisate. 3-(4-Hydroxyphenyl)pyruvate + Oxygen <=> Homogentisate + CO2 (R02521, EC 1.13.11.27). Catalysed by 4-hydroxyphenylpyruvate dioxygenase: hppD (D3M96_15170).
* L-Cysteine => [Enzyme]-S-sulfanylcysteine. [Enzyme]-cysteine + L-Cysteine <=> [Enzyme]-S-sulfanylcysteine + L-Alanine (R07460, EC 2.8.1.7). Catalysed by cysteine desulfurase: D3M96_08980.
* 7,8-Dihydrobiopterin => Tetrahydrobiopterin. Tetrahydrobiopterin + NADP+ <=> 7,8-Dihydrobiopterin + NADPH + H+ (R11765, EC 1.5.1.3). Catalysed by dihydrofolate reductase: D3M96_03610.
* THF-polyglutamate <=> THF-polyglutamate. ATP + THF-polyglutamate(n) + L-Glutamate <=> ADP + Orthophosphate + THF-polyglutamate(n+1) (R04241, EC 6.3.2.17). Catalysed by dihydrofolate synthase / folylpolyglutamate synthase: D3M96_11135.

## Modules complete in this genome
* Adenine ribonucleotide biosynthesis, IMP => ADP,ATP (M00049)
* Pyrimidine ribonucleotide biosynthesis, UMP => UDP/UTP,CDP/CTP (M00052)
* NAD biosynthesis, aspartate => quinolinate => NAD (M00115)
* Ubiquinone biosynthesis, prokaryotes, chorismate (+ polyprenyl-PP) => ubiquinol (M00117)
* Glutathione biosynthesis, glutamate => glutathione (M00118)
* Coenzyme A biosynthesis, pantothenate => CoA (M00120)
* Heme biosynthesis, plants and bacteria, glutamate => heme (M00121)
* Biotin biosynthesis, pimeloyl-ACP/CoA => biotin (M00123)
* Siroheme biosynthesis, glutamyl-tRNA => siroheme (M00846)
* Lipoic acid biosynthesis, plants and bacteria, octanoyl-ACP => dihydrolipoyl-E2/H (M00881)
* Molybdenum cofactor biosynthesis, GTP => molybdenum cofactor (M00880)
